De Novo Triacylglycerol Biosynthesis TG(16:1(9Z)/18:1(9Z)/18:1(11Z)) (SMP0096015, PW097038)

Organism: Drosophila melanogaster
Category: Metabolic

Description:
A triglyceride (TG, triacylglycerol, TAG, or triacylglyceride) is an ester derived from glycerol and three fatty acids. Triglycerides are the main constituents of body fat in humans and other animals, as well as vegetable fat (Wikipedia). De novo biosynthesis of triglycerides is also known as the phosphatidic acid pathway. All membrane-localized enzymes are coloured dark green in the image. First, dihydroxyacetone phosphate (or glycerone phosphate) from glycolysis is used by the cytoplasmic enzyme glycerol-3-phosphate dehydrogenase [NAD(+)] to synthesize sn-glycerol 3-phosphate. Second, the mitochondrial outer membrane enzyme glycerol-3-phosphate acyltransferase esterifies an acyl-group to the sn-1 position of sn-glycerol 3-phosphate to form 1-acyl-sn-glycerol 3-phosphate (lysophosphatidic acid or LPA). The next three steps are localized to the endoplasmic reticulum membrane. The enzyme 1-acyl-sn-glycerol-3-phosphate acyltransferase converts LPA into phosphatidic acid (1,2-diacyl-sn-glycerol 3-phosphate) by esterifying an acyl-group to the sn-2 position of the glycerol backbone. Next, phosphatidate phosphatase catalyzes the conversion of phosphatidic acid into diacylglycerol. Last, the enzyme diacylglycerol O-acyltransferase synthesizes triacylglycerol from diacylglycerol and a fatty acyl-CoA.

Steps:
1. NADH + Dihydroxyacetone phosphate + Hydrogen Ion => NAD + Glycerol 3-phosphate; enzyme: Glycerol-3-phosphate dehydrogenase [NAD(+)], cytoplasmic (Gpdh)
2. Palmitoleyl-CoA + Glycerol 3-phosphate => Coenzyme A + LPA(16:1(9Z)/0:0); enzyme: BcDNA.GH07066 (mino)
3. Transport: LPA(16:1(9Z)/0:0) [Mitochondrial Outer Membrane] => LPA(16:1(9Z)/0:0) [Endoplasmic Reticulum Membrane]
4. LPA(16:1(9Z)/0:0) + Oleoyl-CoA => PA(16:1(9Z)/18:1(9Z)) + Coenzyme A; enzyme: 1-acyl-sn-glycerol-3-phosphate acyltransferase (Agpat1)
5. PA(16:1(9Z)/18:1(9Z)) + Water => DG(16:1(9Z)/18:1(9Z)/0:0) + Phosphate; enzyme: Phosphatidate phosphatase (wun)
6. DG(16:1(9Z)/18:1(9Z)/0:0) + cis-Vaccenoyl-CoA => Coenzyme A + TG(16:1(9Z)/18:1(9Z)/18:1(11Z)); enzyme: O-acyltransferase (CG8112)

Linked pathways:
Glycolysis via Dihydroxyacetone phosphate

Proteins:
Putative phosphatidate phosphatase (wun, Q9V576); BcDNA.GH07066 (mino, Q9Y137); O-acyltransferase (CG8112, Q8MYW9); 1-acyl-sn-glycerol-3-phosphate acyltransferase (Agpat1, Q9VYJ4); Glycerol-3-phosphate dehydrogenase [NAD(+)], cytoplasmic (Gpdh, Q9VML0)

Metabolites:
Coenzyme A; DG(16:1(9Z)/18:1(9Z)/0:0); Dihydroxyacetone phosphate; Glycerol 3-phosphate; Hydrogen Ion; LPA(16:1(9Z)/0:0); NAD; NADH; Oleoyl-CoA; PA(16:1(9Z)/18:1(9Z)); Palmitoleyl-CoA; Phosphate; TG(16:1(9Z)/18:1(9Z)/18:1(11Z)); Water; cis-Vaccenoyl-CoA